Tyrosine, Tryptophan, and Phenylalanine Metabolism in an organism or community that the file does not name
Subsystem of SRR9220446.asm1 (Gibbons-Lab/2021_microbiome_course_data), a genome-scale metabolic model of an organism or community that the file does not name. It holds 24 reactions and 36 genes.
The model file names no subsystems; reactions are grouped by the subsystem or pathway that their identifiers have in BiGG, VMH, KEGG or MetaCyc, so a group may be only a fragment of its pathway.

- D-Erythrose 4-phosphate + H2O + Phosphoenolpyruvate => 2-Dehydro-3-deoxy-D-arabino-heptonate 7-phosphate + Phosphate in the cytosol. 3-deoxy-D-arabino-heptulosonate 7-phosphate synthetase (EC 2.5.1.54), encoded by k141_29_49 or k141_34_104 or k141_51_265.
- 2-Dehydro-3-deoxy-D-arabino-heptonate 7-phosphate => 3-Dehydroquinate + Phosphate in the cytosol. 3-dehydroquinate synthase (EC 4.2.3.4), encoded by k141_115_41 or k141_19_150.
- 3-Dehydroquinate => 3-Dehydroshikimate + H2O in the cytosol. 3-dehydroquinate dehydratase, irreversible (EC 4.2.1.10), encoded by k141_115_41 or k141_29_56 or k141_51_277.
- 3-Dehydroshikimate + H+ + NADPH <=> NADP+ + Shikimate in the cytosol. Shikimate dehydrogenase (EC 1.1.1.25, 1.1.1.282), encoded by k141_115_41 or k141_51_278 or k141_78_3.
- ATP + Shikimate => ADP + H+ + Shikimate 5-phosphate in the cytosol. Shikimate kinase (EC 2.7.1.71), encoded by k141_115_41 or k141_119_160 or k141_19_149 or k141_19_150.
- Phosphoenolpyruvate + Shikimate 5-phosphate <=> 5-O-(1-Carboxyvinyl)-3-phosphoshikimate + Phosphate in the cytosol. 3-phosphoshikimate 1-carboxyvinyltransferase (EC 2.5.1.19), encoded by k141_115_41.
- 5-O-(1-Carboxyvinyl)-3-phosphoshikimate => Chorismate + Phosphate in the cytosol. Chorismate synthase (EC 4.2.3.5), encoded by k141_113_79.
- Chorismate + L-Glutamine => Anthranilate + L-Glutamate + H+ + Pyruvate in the cytosol. Anthranilate synthase (EC 4.1.3.27), encoded by k141_19_173 or k141_22_97 or k141_22_98 or (k141_19_173 and k141_22_98) or (k141_19_173 and k141_51_160) or (k141_22_97 and k141_22_98) or (k141_22_98 and k141_64_61).
- Anthranilate + 5-Phospho-alpha-D-ribose 1-diphosphate => Diphosphate + N-(5-Phospho-D-ribosyl)anthranilate in the cytosol. Anthranilate phosphoribosyltransferase (EC 2.4.2.18), encoded by k141_22_97 or k141_22_98.
- N-(5-Phospho-D-ribosyl)anthranilate => 1-(2-Carboxyphenylamino)-1-deoxy-D-ribulose 5-phosphate in the cytosol. Phosphoribosylanthranilate isomerase (irreversible) (EC 5.3.1.24), encoded by k141_22_96 or k141_64_62.
- 1-(2-Carboxyphenylamino)-1-deoxy-D-ribulose 5-phosphate + H+ => C'-(3-Indolyl)-glycerol 3-phosphate + CO2 + H2O in the cytosol. Indole-3-glycerol-phosphate synthase (EC 4.1.1.48), encoded by k141_19_173 or k141_22_96.
- C'-(3-Indolyl)-glycerol 3-phosphate + L-Serine => Glyceraldehyde 3-phosphate + H2O + L-Tryptophan in the cytosol. Tryptophan synthase (indoleglycerol phosphate) (EC 4.2.1.20), encoded by k141_22_94 or k141_22_95 or (k141_22_94 and k141_22_95).
- H2O + L-Tryptophan <=> Indole + Ammonium + Pyruvate in the cytosol. Tryptophanase (L-tryptophan) (EC 4.1.99.1), encoded by k141_62_48.
- Indole + L-Serine => H2O + L-Tryptophan in the cytosol. Tryptophan synthase (indole) (EC 4.2.1.122, 4.2.1.20), encoded by k141_22_95 or (k141_22_94 and k141_22_95).
- C'-(3-Indolyl)-glycerol 3-phosphate => Glyceraldehyde 3-phosphate + Indole in the cytosol. Tryptophan synthase (indoleglycerol phosphate) (EC 4.1.2.8, 4.2.1.20), encoded by k141_22_94 or k141_22_95 or (k141_22_94 and k141_22_95).
- 2-Oxoglutarate + L-Phenylalanine <=> L-Glutamate + Phenylpyruvate in the cytosol. Phenylalanine transaminase (EC 2.6.1.1, 2.6.1.5, 2.6.1.57, 2.6.1.9), encoded by k141_104_103 or k141_109_8 or k141_113_115 or k141_113_40 or k141_115_61 or k141_122_48 or k141_15_22 or k141_34_238 or k141_42_27 or k141_51_348 or k141_64_59.
- 2-Oxoglutarate + L-Tyrosine <=> 3-(4-Hydroxyphenyl)pyruvate + L-Glutamate in the cytosol. Tyrosine transaminase (EC 2.6.1.1, 2.6.1.5, 2.6.1.57, 2.6.1.9), encoded by k141_109_8 or k141_113_115 or k141_113_40 or k141_115_61 or k141_122_48 or k141_15_22 or k141_34_238 or k141_42_27 or k141_51_348 or k141_64_59.
- 3-(4-Hydroxyphenyl)pyruvate + L-Glutamate => 2-Oxoglutarate + L-Tyrosine in the cytosol. Tyrosine transaminase  irreversible (EC 2.6.1.1, 2.6.1.5, 2.6.1.57, 2.6.1.9), encoded by k141_104_103 or k141_113_40 or k141_122_48.
- Chorismate => Prephenate in the cytosol. Chorismate mutase (EC 5.4.99.5), encoded by k141_29_50 or k141_29_51.
- NAD+ + Prephenate => 3-(4-Hydroxyphenyl)pyruvate + CO2 + NADH in the cytosol. Prephenate dehydrogenase (EC 1.3.1.12), encoded by k141_29_50.
- H+ + Prephenate => CO2 + H2O + Phenylpyruvate in the cytosol. Prephenate dehydratase (EC 4.2.1.51, 4.2.1.91), encoded by k141_29_51.
- NAD+ + Quinate => 3-Dehydroquinate + H+ + NADH in the cytosol. Quinate dehydrogenase (EC 1.1.1.24, 1.1.1.282), encoded by k141_51_278.
- NADP+ + Quinate => 3-Dehydroquinate + H+ + NADPH in the cytosol. Quinate dehydrogenase (NADP), encoded by k141_51_278.
- H2O + Phosphotyrosine => Phosphate + L-Tyrosine in the periplasm. Phospho-L-tyrosine phosphatase (periplasmic), encoded by k141_122_50.

Genes: k141_22_97, k141_22_98, k141_19_173, k141_51_160, k141_64_61, k141_29_50, k141_29_51, k141_113_79, k141_29_49, k141_34_104, k141_51_265, k141_115_41, k141_19_150, k141_29_56, k141_51_277, k141_22_96, k141_104_103, k141_109_8, k141_113_115, k141_113_40, k141_115_61, k141_122_48, k141_15_22, k141_34_238, k141_42_27, k141_51_348, k141_64_59, k141_64_62, k141_51_278, k141_78_3, k141_119_160, k141_19_149, k141_62_48, k141_22_94, k141_22_95, k141_122_50